Pathway: Phenylalanine metabolism - Arthrobacter sp. ATA002
KEGG pathway arta00360
Organism: Arthrobacter sp. ATA002 (Prokaryotes > Bacteria > Actinomycetota > Arthrobacter)
Projected from a reference pathway through KEGG orthologs, so not all of it need apply to this organism.
Only part of this genome's gene assignments is listed here.
Class: Metabolism > Amino acid metabolism

[Reactions]
  4-Hydroxy-2-oxopentanoate => Acetaldehyde. Acetaldehyde + Pyruvate <=> 4-Hydroxy-2-oxopentanoate (R00750, EC 4.1.3.39). Catalysed by 4-hydroxy 2-oxovalerate aldolase: dmpG (OL239_16060).
  Phenylacetyl-CoA => 2-(1,2-Epoxy-1,2-dihydrophenyl)acetyl-CoA. Phenylacetyl-CoA + Oxygen + NADPH + H+ <=> 2-(1,2-Epoxy-1,2-dihydrophenyl)acetyl-CoA + H2O + NADP+ (R09838, EC 1.14.13.149). Catalysed by ring-1,2-phenylacetyl-CoA epoxidase subunit PaaA: paaA (OL239_03880); ring-1,2-phenylacetyl-CoA epoxidase subunit PaaB: paaB (OL239_03885); ring-1,2-phenylacetyl-CoA epoxidase subunit PaaD: paaJ (OL239_03895); ring-1,2-phenylacetyl-CoA epoxidase subunit PaaE: paaK (OL239_03900).
  2-Oxepin-2(3H)-ylideneacetyl-CoA => 3-Oxo-5,6-dehydrosuberyl-CoA semialdehyde. 2-Oxepin-2(3H)-ylideneacetyl-CoA + H2O <=> 3-Oxo-5,6-dehydrosuberyl-CoA semialdehyde (R09836, EC 3.3.2.12). Catalysed by oxepin-CoA hydrolase / 3-oxo-5,6-dehydrosuberyl-CoA semialdehyde dehydrogenase: paaZ (OL239_03840).
  3-Oxo-5,6-dehydrosuberyl-CoA semialdehyde => 3-Oxo-5,6-dehydrosuberyl-CoA. 3-Oxo-5,6-dehydrosuberyl-CoA semialdehyde + NADP+ + H2O <=> 3-Oxo-5,6-dehydrosuberyl-CoA + NADPH + H+ (R09820, EC 1.2.1.91). Catalysed by oxepin-CoA hydrolase / 3-oxo-5,6-dehydrosuberyl-CoA semialdehyde dehydrogenase: paaZ.
  2-Phenylacetamide => Phenylacetic acid. 2-Phenylacetamide + H2O <=> Phenylacetic acid + Ammonia (R02540, EC 3.5.1.4). Catalysed by amidase: OL239_00740.
